KBase model GCF_001702135.1: genome-scale metabolic model of Fructilactobacillus lindneri

The model has 808 reactions, 782 metabolites and 398 genes. Metabolites by compartment: cytosol 713, extracellular space 69.
The model file names no subsystems; reactions are grouped by the subsystem or pathway that their identifiers have in BiGG, VMH, KEGG or MetaCyc, so a group may be only a fragment of its pathway.

Subsystems (reactions, genes):
- Reactions with no subsystem: 201, 147
- Exchange and demand reactions: 70, 0
- Transport: 50, 25
- Pyrimidine metabolism: 42, 29
- Purine metabolism: 39, 31
- Glycerophospholipid metabolism: 35, 6
- Fatty acid biosynthesis: 26, 9
- Phenylalanine, tyrosine and tryptophan biosynthesis: 18, 11
- Porphyrin and chlorophyll metabolism: 16, 1
- Glycolysis / Gluconeogenesis: 15, 17
- Transport, Inner Membrane: 13, 17
- Ubiquinone and other terpenoid-quinone biosynthesis: 12, 6
- Pentose phosphate pathway: 12, 12
- Pantothenate and CoA biosynthesis: 11, 6
- Glycine, serine and threonine metabolism: 11, 7
- Alanine, aspartate and glutamate metabolism: 11, 10
- Terpenoid backbone biosynthesis: 9, 7
- Riboflavin metabolism: 9, 2
- Lysine biosynthesis: 9, 5
- Arginine and proline metabolism: 9, 4
- Cysteine and methionine metabolism: 8, 5
- One carbon pool by folate: 8, 5
- Nicotinate and nicotinamide metabolism: 8, 5
- Peptidoglycan biosynthesis: 7, 3
- Thiamine metabolism: 7, 5
- Amino sugar and nucleotide sugar metabolism: 7, 6
- Valine, leucine and isoleucine degradation: 7, 1
- Folate biosynthesis: 7, 2
- Fatty acid elongation: 6, 1
- Inorganic Ion Transport and Metabolism: 6, 10
- Pyruvate metabolism: 6, 10
- Oxidative Phosphorylation: 5, 4
- Pentose and glucuronate interconversions: 4, 3
- Histidine metabolism: 4, 0
- Glutathione metabolism: 3, 2
- Carotenoid biosynthesis: 3, 1
- Phenylalanine metabolism: 3, 1
- Starch and sucrose metabolism: 3, 2
- Propanoate metabolism: 3, 2
- D-Glutamine and D-glutamate metabolism: 3, 3
- Cofactor and Prosthetic Group Biosynthesis: 3, 2
- superpathway of chorismate metabolism: 3, 0
- Tyrosine metabolism: 3, 0
- Vitamin B6 metabolism: 2, 1
- Taurine and hypotaurine metabolism: 2, 2
- Transport, Vacuolar: 2, 1
- Fatty Acid Degradation: 2, 1
- Synthesis and degradation of ketone bodies: 2, 1
- Butanoate metabolism: 2, 1
- Galactose metabolism: 2, 2
- Glyoxylate and dicarboxylate metabolism: 2, 2
- D-Alanine metabolism: 2, 1
- Transport, extracellular: 2, 1
- Glycerolipid metabolism: 2, 5
- Ascorbate and aldarate metabolism: 2, 0
- Valine, leucine and isoleucine biosynthesis: 2, 0
- beta-Alanine metabolism: 2, 0
- (aminomethyl)phosphonate degradation: 1, 1
- Purine and Pyrimidine Biosynthesis: 1, 1
- Teichoic acid biosynthesis: 1, 1
- superpathway of phospholipid biosynthesis I (bacteria): 1, 2
- Peptidoglycan Metabolism: 1, 1
- Lysine degradation: 1, 0
- Alternate Carbon Metabolism: 1, 1
- rubber biosynthesis: 1, 1
- heterolactic fermentation: 1, 1
- ATP biosynthesis: 1, 5
- Carbon fixation in photosynthetic organisms: 1, 1
- Fructose and mannose metabolism: 1, 2
- superpathway of methylglyoxal degradation: 1, 5
- trehalose degradation III: 1, 1
- aerobic respiration I (cytochrome c): 1, 1
- ophiobolin F biosynthesis: 1, 1
- Quinone Biosynthesis: 1, 1
- L-methionine salvage from L-homocysteine: 1, 1
- Streptomycin biosynthesis: 1, 1
- Nucleotide Metabolism: 1, 1
- arsenic detoxification (mammals): 1, 1
- Methane metabolism: 1, 1
- superpathway of histidine, purine, and pyrimidine biosynthesis: 1, 1
- Transport, Outer Membrane Porin: 1, 1
- pyruvate fermentation to ethanol II: 1, 1
- pentose phosphate pathway (oxidative branch) I: 1, 1
- Fatty acid synthesis: 1, 0
- Nitrogen metabolism: 1, 0
- Valine, leucine, and isoleucine metabolism: 1, 0
- Threonine and Lysine Metabolism: 1, 0
- enterobacterial common antigen biosynthesis: 1, 0
- superpathway of branched chain amino acid biosynthesis: 1, 0
- L-leucine degradation I: 1, 0
- Citric Acid Cycle: 1, 0
- Citrate cycle (TCA cycle): 1, 0
- Fatty Acid Metabolism: 1, 0
- UTP and CTP dephosphorylation II: 1, 0
- Cell Envelope Biosynthesis: 1, 0
- Proline Metabolism: 1, 0
- L-lysine biosynthesis I: 1, 0
- Styrene degradation: 1, 0
- Sulfur metabolism: 1, 0
- poly(ribitol phosphate) wall teichoic acid biosynthesis I (B. subtilis): 1, 0
- Toluene degradation: 1, 0
- hydrogen oxidation III (anaerobic, NADP): 1, 0

Biomass reaction GramPositiveBiomass auto biomass: 41.2914 ATP + 0.00793966 NAD + 0.00793966 NADP + 0.00793966 CoA + 0.00793966 FAD + 0.00793966 Pyridoxal phosphate + 0.00793966 S-Adenosyl-L-methionine + 0.261005 L-Glutamate + 0.00793966 Heme + 0.00793966 Mn2+ + 0.409331 Glycine + 0.00793966 Zn2+ + 0.267561 L-Alanine + 0.0424026 GTP + 0.323695 L-Lysine + 0.148326 L-Aspartate + 0.00793966 GSH + 0.00793966 Sulfate + 0.193398 L-Arginine + 0.0261242 CTP + 0.261005 L-Glutamine + 0.216753 L-Serine + 0.00793966 TPP + 0.00793966 Cu2+ + 0.113498 L-Methionine + 0.0282247 UTP + 0.00793966 Ca2+ + 0.0544956 L-Tryptophan + 0.176189 L-Phenylalanine + 41.257 H+ + 0.11104 L-Tyrosine + 0.056954 L-Cysteine + 0.00793966 Tetrahydrofolate + 0.00793966 Cl- + 0.34746 L-Leucine + 0.0176318 dATP + 0.00793966 Putrescine + 0.0819482 L-Histidine + 0.161028 L-Proline + 0.148326 L-Asparagine + 0.00793966 Co2+ + 0.307716 L-Valine + 0.186842 L-Threonine + 0.00793966 Calomide + 0.00793966 10-Formyltetrahydrofolate + 0.00793966 K+ + 0.00793966 Riboflavin + 0.00924594 dGTP + 0.00793966 Mg + 0.00793966 Spermidine + 0.270429 L-Isoleucine + 0.00793966 5-Methyltetrahydrofolate + 0.00924594 dCTP + 0.0176318 TTP + 0.00793966 Siroheme + 0.00180606 Bactoprenyl diphosphate + 0.00793966 Fe2+ + 0.00793966 fe3 + 0.00180606 tcam + 0.00793966 ACP + 0.00793966 2-Demethylmenaquinone 8 + 0.00793966 Menaquinone 8 + 0.00858713 phosphatidylethanolamine dioctadecanoyl + 0.00858713 Phosphatidylglycerol dioctadecanoyl + 0.00793966 Ubiquinone-8 + 0.00180606 Peptidoglycan polymer (n subunits) + 0.00180606 glycerol teichoic acid (n=45), linked, unsubstituted + 0.00180606 glycerol teichoic acid (n=45), linked, D-ala substituted + 0.00180606 glycerol teichoic acid (n=45), linked, glucose substituted + 0.00858713 Diisoheptadecanoylphosphatidylethanolamine + 0.00858713 Dianteisoheptadecanoylphosphatidylethanolamine + 0.00858713 Diisoheptadecanoylphosphatidylglycerol + 0.00858713 Dianteisoheptadecanoylphosphatidylglycerol + 0.00180606 Stearoyllipoteichoic acid (n=24), linked, unsubstituted + 0.00180606 Isoheptadecanoyllipoteichoic acid (n=24), linked, unsubstituted + 0.00180606 Anteisoheptadecanoyllipoteichoic acid (n=24), linked, unsubstituted + 0.00180606 Stearoyllipoteichoic acid (n=24), linked, glucose substituted + 0.00180606 Isoheptadecanoyllipoteichoic acid (n=24), linked, glucose substituted + 0.00180606 Anteisoheptadecanoyllipoteichoic acid (n=24), linked, glucose substituted + 0.00180606 Stearoyllipoteichoic acid (n=24), linked, N-acetyl-D-glucosamine + 0.00180606 Isoheptadecanoyllipoteichoic acid (n=24), linked, N-acetyl-D-glucosamine + 0.00180606 Anteisoheptadecanoyllipoteichoic acid (n=24), linked, N-acetyl-D-glucosamine + 0.00180606 Stearoyllipoteichoic acid (n=24), linked, D-alanine substituted + 0.00180606 Isoheptadecanoyllipoteichoic acid (n=24), linked, D-alanine substituted + 0.00180606 Anteisoheptadecanoyllipoteichoic acid (n=24), linked, D-alanine substituted + 0.00858713 Stearoylcardiolipin (B. subtilis) + 0.00858713 Isoheptadecanoylcardiolipin (B. subtilis) + 0.00858713 Anteisoheptadecanoylcardiolipin (B. subtilis) + Protein biosynthesis + DNA replication + RNA transcription => 45.354 H2O + 41.257 ADP + 41.2491 Phosphate + 0.184902 PPi + 0.00793966 Dimethylbenzimidazole + 0.00793966 Cobinamide + Biomass + 0.00793966 apo-ACP + 0.00722423 Peptidoglycan polymer (n-1 subunits)